CMP phosphorylation in Bifidobacterium animalis
Subsystem of YL2 (AGStecher/OMM12-Resource), a genome-scale metabolic model of Bifidobacterium animalis. It holds 14 reactions and 1 gene.

reaction | equation | compartment | EC | gene rule | PMID
rxn00107_c0: ATP:2'-deoxy-5-hydroxymethylcytidine-5'-diphosphate phosphotransferase | ATP + 2'-Deoxy-5-hydroxymethylcytidine-5'-diphosphate ⇌ ADP + 2'-Deoxy-5-hydroxymethylcytidine-5'-triphosphate | cytosol | 2.7.4.6 | - | -
rxn00117_c0: ATP:UDP phosphotransferase | ATP + UDP ⇌ ADP + UTP | cytosol | 2.7.4.6 | - | -
rxn00237_c0: ATP:GDP phosphotransferase | ATP + GDP ⇌ ADP + GTP | cytosol | 2.7.4.6 | - | -
rxn00238_c0: ATP:nucleoside-diphosphate phosphotransferase | ATP + NDP ⇌ ADP + NTP | cytosol | 2.7.4.6 | - | -
rxn00364_c0: ATP:CMP phosphotransferase | H+ + ATP + CMP → ADP + CDP | cytosol | 2.7.4.22, 2.7.4.14, 2.7.4.5 | QQQ90214_1 | -
rxn00409_c0: ATP:CDP phosphotransferase | ATP + CDP ⇌ ADP + CTP | cytosol | 2.7.4.6 | - | -
rxn00515_c0: ATP:IDP phosphotransferase | ATP + IDP ⇌ ADP + ITP | cytosol | 2.7.4.6 | - | -
rxn00839_c0: ATP:dADP phosphotransferase | ATP + dADP ⇌ ADP + dATP | cytosol | 2.7.4.6 | - | -
rxn01219_c0: ATP:dCMP phosphotransferase | H+ + ATP + dCMP ⇌ ADP + dCDP | cytosol | 2.7.4.22, 2.7.4.14, 2.7.4.5 | QQQ90214_1 | -
rxn01673_c0: ATP:dCDP phosphotransferase | ATP + dCDP ⇌ ADP + dCTP | cytosol | 2.7.4.6 | - | -
rxn01353_c0: ATP:dGDP phosphotransferase | ATP + dGDP ⇌ ADP + dGTP | cytosol | 2.7.4.6 | - | -
rxn01512_c0: ATP:dTDP phosphotransferase | ATP + dTDP ⇌ ADP + TTP | cytosol | 2.7.4.6 | - | -
rxn01678_c0: ATP:dUDP phosphotransferase | ATP + dUDP ⇌ ADP + dUTP | cytosol | 2.7.4.6 | - | -
rxn02517_c0: ATP:dIDP phosphotransferase | ATP + dIDP ⇌ ADP + dITP | cytosol | 2.7.4.6 | - | -